One subsystem of AGORA2 Escherichia coli TW11039, a genome-scale metabolic model of Escherichia coli TW11039, version 2.01: 12 reactions and 7 genes.

- cytosine + H2O + H+ → Ammonium + uracil in the cytosol. Cytosine Deaminase (EC 3.5.4.1), encoded by ECTW11039_RS22495. Rhea 20608; KEGG R00974; MetaNetX MNXR96927.
- phosphate + Uridine ⇌ alpha-D-Ribose 1-phosphate + uracil in the cytosol. Pyrimidine-Nucleoside Phosphorylase (Uracil) (EC 2.4.2.2, 2.4.2.3), encoded by ECTW11039_RS25225. Rhea 24391; KEGG R01876; MetaNetX MNXR103377.
- dUTP + H2O → dUMP + H+ + Diphosphate in the cytosol. DUTP Diphosphatase (EC 3.6.1.-, 3.6.1.23, 3.6.1.9), encoded by ECTW11039_RS03090. Rhea 10251; KEGG R02100; MetaNetX MNXR97822.
- dUMP + H2O → Deoxyuridine + phosphate in the cytosol. 5-Nucleotidase (dUMP) (EC 3.1.3.5, 3.1.3.89), encoded by ECTW11039_RS21775 or ECTW11039_RS08135. Rhea 29358; KEGG R02102; MetaNetX MNXR102028.
- 5-Methylcytosine + H2O + H+ → Ammonium + Thymine in the cytosol. 5-Methylcytosine aminohydrolase (EC 3.5.4.1), encoded by ECTW11039_RS22495. MetaNetX MNXR83288.
- phosphate + Thymidine ⇌ 2-Deoxy-D-ribose 1-phosphate + Thymine in the cytosol. Thymidine Phosphorylase (EC 2.4.2.2, 2.4.2.4), encoded by ECTW11039_RS24610. KEGG R01570; MetaNetX MNXR104887.
- H2O + UMP → phosphate + Uridine in the cytosol. 5-Nucleotidase (UMP) (EC 3.1.3.5), encoded by ECTW11039_RS21775. Rhea 29362; KEGG R00963; MetaNetX MNXR102032.
- dCMP + H2O → Deoxycytidine + phosphate in the cytosol. 5-Nucleotidase (dCMP) (EC 3.1.3.5, 3.1.3.89), encoded by ECTW11039_RS21775. Rhea 29366; KEGG R01664; MetaNetX MNXR102033.
- Deoxycytidine + H2O + H+ → Deoxyuridine + Ammonium in the cytosol. Deoxycytidine Deaminase (EC 3.5.4.5), encoded by ECTW11039_RS11130. Rhea 13436; KEGG R02485; MetaNetX MNXR97207.
- CMP + H2O → Cytidine + phosphate in the cytosol. 5-Nucleotidase (CMP) (EC 3.1.3.5, 3.1.3.91), encoded by ECTW11039_RS21775. Rhea 29370; KEGG R00511; MetaNetX MNXR102034.
- Cytidine + H2O + H+ → Ammonium + Uridine in the cytosol. Cytidine Deaminase (EC 3.5.4.5), encoded by ECTW11039_RS11130. Rhea 16072; KEGG R01878; MetaNetX MNXR97039.
- dTMP + H2O → phosphate + Thymidine in the cytosol. 5-Nucleotidase (dTMP) (EC 3.1.3.35, 3.1.3.5, 3.1.3.89), encoded by ECTW11039_RS21775. Rhea 11083; KEGG R01569; MetaNetX MNXR102035.

Subsystem: Pyrimidine catabolism